One subsystem of AGORA2 Salmonella enterica subsp enterica serovar Typhimurium str STm2, a genome-scale metabolic model of Salmonella enterica subsp enterica serovar Typhimurium str STm2, version 2.01: 3 reactions and 2 genes.

1. 6, 7-Dihydropteridine Reductase, EC 1.5.1.34
   6,7-dihydrobiopterin + proton + Nicotinamide adenine dinucleotide - reduced -> Nicotinamide adenine dinucleotide + 5,6,7,8-tetrahydrobiopterin  (cytosol)
   Genes: B572_RS00925
   MetaNetX MNXR97436

2. GTP Cyclohydrolase I, EC 3.5.4.16
   GTP + Water -> 7,8-dihydroneopterin 3-triphosphate(4-) + Formate + proton  (cytosol)
   Genes: 1218144.3.2342_1.peg
   Rhea 17476; KEGG R00424; MetaNetX MNXR100453

3. NADPH:6, 7-Dihydropteridine Oxidoreductase Ec:1.5.1.34
   6,7-dihydrobiopterin + proton + Nicotinamide adenine dinucleotide phosphate - reduced -> Nicotinamide adenine dinucleotide phosphate + 5,6,7,8-tetrahydrobiopterin  (cytosol)
   Genes: B572_RS00925
   MetaNetX MNXR105334

Subsystem: Tetrahydrobiopterin metabolism